F3M07_ (sirno/niche_expansion_data): Valine, leucine, and isoleucine metabolism
Organism: an organism or community that the file does not name
20 reactions and 18 genes.
The model file names no subsystems; reactions are grouped by the subsystem or pathway that their identifiers have in BiGG, VMH, KEGG or MetaCyc, so a group may be only a fragment of its pathway.

1. 3-hydroxyisobutyryl-CoA hydrolase, EC 3.1.2.4
   H2O + (S)-3-Hydroxyisobutyryl-CoA => CoA + H+ + 3-Hydroxy-2-methylpropanoate  (cytosol)
   Genes: SEED_fig_6666666_304735_peg_1294

2. 3-hydroxyisobutyrate dehydrogenase, EC 1.1.1.35
   NAD+ + 3-Hydroxy-2-methylpropanoate => H+ + NADH + (S)-Methylmalonate semialdehyde  (cytosol)
   Genes: SEED_fig_6666666_304735_peg_2568

3. Acetolactate synthase, EC 2.2.1.6
   H+ + 2 Pyruvate => (S)-2-Acetolactate + CO2  (cytosol)
   Genes: SEED_fig_6666666_304735_peg_1713 or SEED_fig_6666666_304735_peg_2259 or (SEED_fig_6666666_304735_peg_2258 and SEED_fig_6666666_304735_peg_2259)

4. Ketol-acid reductoisomerase (2,3-dihydroxy-3-methylbutanoate), EC 1.1.1.86
   (R)-2,3-Dihydroxy-3-methylbutanoate + NADP+ <=> (S)-2-Acetolactate + H+ + NADPH  (cytosol)
   Genes: SEED_fig_6666666_304735_peg_1712

5. Acyl CoA dehydrogenase  isobutyryl CoA, EC 1.3.99.2
   O2 + 2 Isobutyryl-CoA => 2 H2O + 2 2-Methylprop-2-enoyl-CoA  (cytosol)
   Genes: SEED_fig_6666666_304735_peg_2571

6. Dihydroxy-acid dehydratase (2,3-dihydroxy-3-methylbutanoate), EC 4.2.1.9
   (R)-2,3-Dihydroxy-3-methylbutanoate => 3-Methyl-2-oxobutanoate + H2O  (cytosol)
   Genes: SEED_fig_6666666_304735_peg_1716

7. 2-isopropylmalate synthase, EC 2.3.3.13
   3-Methyl-2-oxobutanoate + Acetyl-CoA + H2O => 3-Carboxy-3-hydroxy-4-methylpentanoate + CoA + H+  (cytosol)
   Genes: SEED_fig_6666666_304735_peg_1755

8. 2-isopropylmalate hydratase, EC 4.2.1.33
   2-Isopropylmaleate + H2O <=> 3-Carboxy-3-hydroxy-4-methylpentanoate  (cytosol)
   Genes: SEED_fig_6666666_304735_peg_1758 or SEED_fig_6666666_304735_peg_3003 or SEED_fig_6666666_304735_peg_3004 or (SEED_fig_6666666_304735_peg_1757 and SEED_fig_6666666_304735_peg_1758) or (SEED_fig_6666666_304735_peg_3003 and SEED_fig_6666666_304735_peg_3004)

9. Valine dehydrogenase, EC 1.4.1.23, 1.4.1.9
   H2O + NAD+ + L-Valine <=> 3-Methyl-2-oxobutanoate + H+ + NADH + Ammonium  (cytosol)
   Genes: SEED_fig_6666666_304735_peg_2874

10. Valine transaminase, EC 2.6.1.6
   2-Oxoglutarate + L-Valine <=> 3-Methyl-2-oxobutanoate + L-Glutamate  (cytosol)
   Genes: SEED_fig_6666666_304735_peg_1715

11. Isoleucine transaminase, EC 2.6.1.42
   2-Oxoglutarate + L-Isoleucine <=> (S)-3-Methyl-2-oxopentanoate + L-Glutamate  (cytosol)
   Genes: SEED_fig_6666666_304735_peg_1715

12. Leucine transaminase (irreversible), EC 2.6.1.67
   4-Methyl-2-oxopentanoate + L-Glutamate => 2-Oxoglutarate + L-Leucine  (cytosol)
   Genes: SEED_fig_6666666_304735_peg_1715

13. L leucine dehydrogenase, EC 1.4.1.9
   H2O + L-Leucine + NAD+ <=> 4-Methyl-2-oxopentanoate + H+ + NADH + Ammonium  (cytosol)
   Genes: SEED_fig_6666666_304735_peg_2874

14. 3-isopropylmalate dehydrogenase, EC 1.1.1.85
   3-Carboxy-2-hydroxy-4-methylpentanoate + NAD+ => 3-Carboxy-4-methyl-2-oxopentanoate + H+ + NADH  (cytosol)
   Genes: SEED_fig_6666666_304735_peg_1756

15. 2-Oxo-4-methyl-3-carboxypentanoate decarboxylation, EC 1.1.1.85
   3-Carboxy-4-methyl-2-oxopentanoate + H+ => 4-Methyl-2-oxopentanoate + CO2  (cytosol)
   Genes: SEED_fig_6666666_304735_peg_1756 (can also be spontaneous)

16. 3-isopropylmalate dehydratase, EC 4.2.1.33
   3-Carboxy-2-hydroxy-4-methylpentanoate <=> 2-Isopropylmaleate + H2O  (cytosol)
   Genes: SEED_fig_6666666_304735_peg_1758 or SEED_fig_6666666_304735_peg_3003 or SEED_fig_6666666_304735_peg_3004 or (SEED_fig_6666666_304735_peg_1757 and SEED_fig_6666666_304735_peg_1758) or (SEED_fig_6666666_304735_peg_3003 and SEED_fig_6666666_304735_peg_3004)

17. L-threonine deaminase, EC 4.3.1.19
   L-Threonine => 2-Oxobutanoate + Ammonium  (cytosol)
   Genes: SEED_fig_6666666_304735_peg_1717 or SEED_fig_6666666_304735_peg_2151

18. 2-aceto-2-hydroxybutanoate synthase, EC 2.2.1.6
   2-Oxobutanoate + H+ + Pyruvate => (S)-2-Aceto-2-hydroxybutanoate + CO2  (cytosol)
   Genes: SEED_fig_6666666_304735_peg_1713 or SEED_fig_6666666_304735_peg_2259 or (SEED_fig_6666666_304735_peg_2258 and SEED_fig_6666666_304735_peg_2259)

19. Ketol-acid reductoisomerase (2-Acetolactate), EC 1.1.1.86
   (S)-2-Aceto-2-hydroxybutanoate + H+ + NADPH <=> (R)-2,3-Dihydroxy-3-methylpentanoate + NADP+  (cytosol)
   Genes: SEED_fig_6666666_304735_peg_1712

20. Dihydroxy-acid dehydratase (2,3-dihydroxy-3-methylpentanoate), EC 4.2.1.9
   (R)-2,3-Dihydroxy-3-methylpentanoate => (S)-3-Methyl-2-oxopentanoate + H2O  (cytosol)
   Genes: SEED_fig_6666666_304735_peg_1716